One subsystem of Path2Models BMID000000140373, a genome-scale metabolic model of Thermoplasma acidophilum (strain ATCC 25905 / DSM 1728 / JCM 9062 / NBRC 15155 / AMRC-C165): 6 reactions and 3 genes.
The model assigns no subsystems; reactions are grouped by the KEGG pathway of their KEGG reaction, so a group may be only a fragment of its pathway. Arrows are two-way because the pipeline did not curate directions.

1. pyruvate:pyruvate acetaldehydetransferase (decarboxylating), EC 2.2.1.6, 4.1.3.18
   H(+) + 2 pyruvate <=> CO(2) + 2-acetyllactate  (intracellular)
   Genes: Ta0691
   KEGG R00006, R00226

2. N-[(R)-4'-Phosphopantothenoyl]-L-cysteine carboxy-lyase, EC 4.1.1.36
   H(+) + N-[(R)-4-phosphonatopantothenoyl]-L-cysteinate <=> CO(2) + D-pantetheine 4'-phosphate  (intracellular)
   Genes: Ta0889
   KEGG R03269

3. ATP:pantetheine-4'-phosphate adenylyltransferase, EC 2.7.7.3
   H(+) + ATP + D-pantetheine 4'-phosphate <=> diphosphate(3-) + 3'-dephospho-CoA(2-)  (intracellular)
   Genes: Ta1194
   KEGG R03035

4. Dephospho-CoA nucleotidohydrolase, EC 3.6.1.9
   H2O + 3'-dephospho-CoA(2-) <=> 2 H(+) + AMP + D-pantetheine 4'-phosphate  (intracellular)
   Genes: Ta1194
   KEGG R03036

5. (R)-4'-Phosphopantothenate:L-cysteine ligase, EC 6.3.2.5
   H(+) + diphosphate(3-) + AMP + N-[(R)-4-phosphonatopantothenoyl]-L-cysteinate <=> ATP + (R)-4'-phosphopantothenate + L-cysteine zwitterion  (intracellular)
   Genes: Ta0889
   KEGG R04230

6. (R)-4'-Phosphopantothenate:L-cysteine ligase, EC 6.3.2.5
   (R)-4'-phosphopantothenate + L-cysteine zwitterion + CTP(3-) <=> H(+) + diphosphate(3-) + CMP + N-[(R)-4-phosphonatopantothenoyl]-L-cysteinate  (intracellular)
   Genes: Ta0889
   KEGG R04231

Subsystem: Pantothenate and CoA biosynthesis